A KEGG organism pathway
Organism: Varanus komodoensis (Komodo dragon) (Eukaryotes > Animals > Reptiles > Squamata) (part 2 of 14)
Genes are placed on KEGG's reference pathway by orthology. The organism may not use every step.

Reaction sequence 5:
5. (GlcNAc)2 (Man)2 (PP-Dol)1 <=> (GlcNAc)2 (Man)3 (PP-Dol)1. GDP-D-mannose + G00004 <=> GDP + G00005 (R06238, EC 2.4.1.257). Catalysed by alpha-1,3/alpha-1,6-mannosyltransferase: ALG2.
6. (GlcNAc)2 (Man)3 (PP-Dol)1 <=> (GlcNAc)2 (Man)4 (PP-Dol)1. G00005 + GDP-D-mannose <=> G10526 + GDP (R06127, EC 2.4.1.131). Catalysed by alpha-1,2-mannosyltransferase: ALG11 (123030323).
7. (GlcNAc)2 (Man)4 (PP-Dol)1 <=> (GlcNAc)2 (Man)5 (PP-Dol)1. G10526 + GDP-D-mannose <=> G00006 + GDP (R06128, EC 2.4.1.131). Catalysed by alpha-1,2-mannosyltransferase: ALG11.
8. (GlcNAc)2 (Man)5 (PP-Dol)1 <=> (GlcNAc)2 (Man)6 (PP-Dol)1. Dolichyl phosphate D-mannose + G00006 <=> Dolichyl phosphate + G10595 (R06258, EC 2.4.1.258). Catalysed by alpha-1,3-mannosyltransferase: ALG3 (123025606).
9. (GlcNAc)2 (Man)6 (PP-Dol)1 <=> (GlcNAc)2 (Man)7 (PP-Dol)1. Dolichyl phosphate D-mannose + G10595 <=> Dolichyl phosphate + G10596 (R06259, EC 2.4.1.259). Catalysed by alpha-1,2-mannosyltransferase: ALG9 (123036838).
10. (GlcNAc)2 (Man)7 (PP-Dol)1 <=> (GlcNAc)2 (Man)8 (PP-Dol)1. Dolichyl phosphate D-mannose + G10596 <=> Dolichyl phosphate + G10597 (R06260, EC 2.4.1.260). Catalysed by alpha-1,6-mannosyltransferase: ALG12 (123020080).
11. (GlcNAc)2 (Man)8 (PP-Dol)1 <=> (GlcNAc)2 (Man)9 (PP-Dol)1. Dolichyl phosphate D-mannose + G10597 <=> Dolichyl phosphate + G00007 (R06261, EC 2.4.1.261). Catalysed by alpha-1,2-mannosyltransferase: ALG9.
12. From the substrate of step 1: Dolichyl phosphate <=> Dolichyl beta-D-glucosyl phosphate. UDP-glucose + Dolichyl phosphate <=> UDP + Dolichyl beta-D-glucosyl phosphate (R01005, EC 2.4.1.117). Catalysed by dolichyl-phosphate beta-glucosyltransferase: ALG5 (123034774).
13. Dolichyl beta-D-glucosyl phosphate + (GlcNAc)2 (Man)9 (PP-Dol)1 <=> (Glc)1 (GlcNAc)2 (Man)9 (PP-Dol)1. Dolichyl D-glucosyl phosphate + G00007 <=> Dolichyl phosphate + G10598 (R06262, EC 2.4.1.267). Catalysed by alpha-1,3-glucosyltransferase: ALG6 (123023338).
14. (Glc)1 (GlcNAc)2 (Man)9 (PP-Dol)1 <=> (Glc)2 (GlcNAc)2 (Man)9 (PP-Dol)1. Dolichyl D-glucosyl phosphate + G10598 <=> Dolichyl phosphate + G10599 (R06263, EC 2.4.1.265). Catalysed by alpha-1,3-glucosyltransferase: ALG8 (123033555).
15. (Glc)2 (GlcNAc)2 (Man)9 (PP-Dol)1 <=> (Glc)3 (GlcNAc)2 (Man)9 (PP-Dol)1. Dolichyl D-glucosyl phosphate + G10599 <=> Dolichyl phosphate + G00008 (R06264, EC 2.4.1.256). Catalysed by alpha-1,2-glucosyltransferase: 123020061.

Reaction sequence 6:
1. Acetyl-CoA + Oxaloacetate <=> Citrate. Citrate + CoA <=> Acetyl-CoA + H2O + Oxaloacetate (R00351, EC 2.3.3.1). Catalysed by citrate synthase: CS (123019223).
2. Citrate <=> Isocitrate. Citrate <=> cis-Aconitate + H2O (R01325, EC 4.2.1.3). Catalysed by aconitate hydratase: ACO1 (123022381), ACO2 (123036158). Then: Isocitrate <=> cis-Aconitate + H2O (R01900, EC 4.2.1.3). Catalysed by aconitate hydratase: ACO1, ACO2. Alternatively: Citrate <=> Isocitrate (R01324, EC 4.2.1.3). Catalysed by aconitate hydratase: ACO1, ACO2.
3. Isocitrate <=> 2-Oxoglutarate. Isocitrate + NADP+ <=> Oxalosuccinate + NADPH + H+ (R01899, EC 1.1.1.42). Catalysed by isocitrate dehydrogenase: IDH1 (123024303), IDH2 (123030724). Then: Oxalosuccinate <=> 2-Oxoglutarate + CO2 (R00268, EC 1.1.1.42). Catalysed by isocitrate dehydrogenase: IDH1, IDH2. Alternatively: Isocitrate + NADP+ <=> 2-Oxoglutarate + CO2 + NADPH + H+ (R00267, EC 1.1.1.42). Catalysed by isocitrate dehydrogenase: IDH1, IDH2. Alternatively: Isocitrate + NAD+ <=> 2-Oxoglutarate + CO2 + NADH + H+ (R00709, EC 1.1.1.41). Catalysed by isocitrate dehydrogenase (NAD+): IDH3B (123023116), IDH3A (123027744), IDH3G (123030126).
4. 2-Oxoglutarate + Enzyme N6-(lipoyl)lysine => [Dihydrolipoyllysine-residue succinyltransferase] S-succinyldihydrolipoyllysine. 2-Oxoglutarate + Thiamin diphosphate <=> 3-Carboxy-1-hydroxypropyl-ThPP + CO2 (R00621, EC 1.2.4.2). Catalysed by 2-oxoglutarate dehydrogenase E1 component: OGDHL (123018166), OGDH (123027186). Then: 3-Carboxy-1-hydroxypropyl-ThPP + Enzyme N6-(lipoyl)lysine <=> [Dihydrolipoyllysine-residue succinyltransferase] S-succinyldihydrolipoyllysine + Thiamin diphosphate (R03316, EC 1.2.4.2). Catalysed by 2-oxoglutarate dehydrogenase E1 component: OGDHL, OGDH. Alternatively: 2-Oxoglutarate + Enzyme N6-(lipoyl)lysine <=> [Dihydrolipoyllysine-residue succinyltransferase] S-succinyldihydrolipoyllysine + CO2 (R01700, EC 1.2.4.2). Catalysed by 2-oxoglutarate dehydrogenase E1 component: OGDHL, OGDH.
5. [Dihydrolipoyllysine-residue succinyltransferase] S-succinyldihydrolipoyllysine => Succinyl-CoA + Enzyme N6-(dihydrolipoyl)lysine. Succinyl-CoA + Enzyme N6-(dihydrolipoyl)lysine <=> CoA + [Dihydrolipoyllysine-residue succinyltransferase] S-succinyldihydrolipoyllysine (R02570, EC 2.3.1.61). Catalysed by 2-oxoglutarate dehydrogenase E2 component (dihydrolipoamide succinyltransferase): DLST (123026470).
6. Enzyme N6-(dihydrolipoyl)lysine <=> Enzyme N6-(lipoyl)lysine. Enzyme N6-(dihydrolipoyl)lysine + NAD+ <=> Enzyme N6-(lipoyl)lysine + NADH + H+ (R07618, EC 1.8.1.4). Catalysed by dihydrolipoyl dehydrogenase: DLD (123019999).
7. Succinyl-CoA <=> Succinate. GTP + Succinate + CoA <=> GDP + Orthophosphate + Succinyl-CoA (R00432, EC 6.2.1.4). Catalysed by succinyl-CoA synthetase alpha subunit: SUCLG1 (123022884); succinyl-CoA synthetase beta subunit: 123019548, 123019573, SUCLA2 (123024239), SUCLG2 (123034426). Alternatively: ITP + Succinate + CoA <=> IDP + Orthophosphate + Succinyl-CoA (R00727, EC 6.2.1.4). Catalysed by succinyl-CoA synthetase alpha subunit: SUCLG1; succinyl-CoA synthetase beta subunit: 123019548, 123019573, SUCLA2, SUCLG2.
8. Succinate <=> Fumarate. Quinone + Succinate <=> Hydroquinone + Fumarate (R02164, EC 1.3.5.1). Catalysed by succinate dehydrogenase (ubiquinone) flavoprotein subunit: SDHA (123034633); succinate dehydrogenase (ubiquinone) iron-sulfur subunit: SDHB (123018804); succinate dehydrogenase (ubiquinone) cytochrome b560 subunit: SDHC (123032534); succinate dehydrogenase (ubiquinone) membrane anchor subunit: SDHD (123036888).
9. Fumarate <=> (S)-Malate. (S)-Malate <=> Fumarate + H2O (R01082, EC 4.2.1.2). Catalysed by fumarate hydratase, class II: FH (123034648).
10. (S)-Malate <=> Oxaloacetate. (S)-Malate + NAD+ <=> Oxaloacetate + NADH + H+ (R00342, EC 1.1.1.37). Catalysed by malate dehydrogenase: MDH1 (123035862); malate dehydrogenase: MDH2 (123036729).

Reaction sequence 7:
1. beta-D-Glucose 6-phosphate <=> D-Glucono-1,5-lactone 6-phosphate. beta-D-Glucose 6-phosphate + NADP+ <=> D-Glucono-1,5-lactone 6-phosphate + NADPH + H+ (R02736, EC 1.1.1.363, 1.1.1.49). Catalysed by glucose-6-phosphate 1-dehydrogenase: G6PD (123030051); hexose-6-phosphate dehydrogenase: H6PD (123031051). Alternatively: beta-D-Glucose 6-phosphate + NAD+ <=> D-Glucono-1,5-lactone 6-phosphate + NADH + H+ (R10907, EC 1.1.1.363). Catalysed by glucose-6-phosphate 1-dehydrogenase: G6PD.
2. D-Glucono-1,5-lactone 6-phosphate <=> 6-Phospho-D-gluconate. D-Glucono-1,5-lactone 6-phosphate + H2O <=> 6-Phospho-D-gluconate (R02035, EC 3.1.1.31). Catalysed by 6-phosphogluconolactonase: PGLS (123023942); hexose-6-phosphate dehydrogenase: H6PD.
3. 6-Phospho-D-gluconate <=> D-Ribulose 5-phosphate. 6-Phospho-D-gluconate + NADP+ <=> D-Ribulose 5-phosphate + CO2 + NADPH + H+ (R01528, EC 1.1.1.44). Catalysed by 6-phosphogluconate dehydrogenase: PGD (123030981). Alternatively: 6-Phospho-D-gluconate + NAD+ <=> D-Ribulose 5-phosphate + CO2 + NADH + H+ (R10221, EC 1.1.1.343). Catalysed by 6-phosphogluconate dehydrogenase: PGD.
4. D-Ribulose 5-phosphate <=> D-Xylulose 5-phosphate (R01529, EC 5.1.3.1). Catalysed by ribulose-phosphate 3-epimerase: RPE (123024354).
5. From the product of step 3: D-Ribulose 5-phosphate <=> D-Ribose 5-phosphate. D-Ribose 5-phosphate <=> D-Ribulose 5-phosphate (R01056, EC 5.3.1.6). Catalysed by ribose 5-phosphate isomerase A: RPIA (123031881).
6. D-Ribose 5-phosphate + D-Xylulose 5-phosphate <=> Sedoheptulose 7-phosphate + D-Glyceraldehyde 3-phosphate. Sedoheptulose 7-phosphate + D-Glyceraldehyde 3-phosphate <=> D-Ribose 5-phosphate + D-Xylulose 5-phosphate (R01641, EC 2.2.1.1). Catalysed by transketolase: TKTL1 (123030108), TKT (123034215).
7. Sedoheptulose 7-phosphate + D-Glyceraldehyde 3-phosphate <=> D-Erythrose 4-phosphate + D-Fructose 6-phosphate (R08575, EC 2.2.1.2). Catalysed by transaldolase: TALDO1 (123021175).
8. D-Erythrose 4-phosphate + D-Xylulose 5-phosphate <=> D-Fructose 6-phosphate + D-Glyceraldehyde 3-phosphate. D-Fructose 6-phosphate + D-Glyceraldehyde 3-phosphate <=> D-Erythrose 4-phosphate + D-Xylulose 5-phosphate (R01067, EC 2.2.1.1). Catalysed by transketolase: TKTL1, TKT.
9. D-Fructose 6-phosphate <=> alpha-D-Glucose 6-phosphate. alpha-D-Glucose 6-phosphate <=> D-Fructose 6-phosphate (R13199, EC 5.3.1.9). Catalysed by glucose-6-phosphate isomerase: GPI (123025338).
10. alpha-D-Glucose 6-phosphate <=> beta-D-Glucose 6-phosphate (R02739, EC 5.3.1.9). Catalysed by glucose-6-phosphate isomerase: GPI.

Reaction sequence 8:
1. alpha-D-Glucose <=> alpha-D-Glucose 6-phosphate. ATP + alpha-D-Glucose <=> ADP + alpha-D-Glucose 6-phosphate (R01786, EC 2.7.1.1, 2.7.1.2). Catalysed by hexokinase: 123016795, HK1 (123018408), HKDC1 (123018409); glucokinase: GCK (123027051). Alternatively: alpha-D-Glucose + ADP <=> alpha-D-Glucose 6-phosphate + AMP (R09085, EC 2.7.1.147). Catalysed by ADP-dependent glucokinase: ADPGK (123033757).
2. alpha-D-Glucose 6-phosphate <=> D-Fructose 6-phosphate. Reaction R13199 (GPI), as in step 9 of reaction sequence 7.
3. D-Fructose 6-phosphate <=> D-Fructose 1,6-bisphosphate. ATP + D-Fructose 6-phosphate <=> ADP + D-Fructose 1,6-bisphosphate (R00756, EC 2.7.1.11). Catalysed by 6-phosphofructokinase 1: PFKP (123020912), PFKL (123025584), 123029763.
4. D-Fructose 1,6-bisphosphate <=> Glycerone phosphate + D-Glyceraldehyde 3-phosphate (R01068, EC 4.1.2.13). Catalysed by fructose-bisphosphate aldolase, class I: ALDOC (123023648), ALDOA (123032227), ALDOB (123034796).
5. Glycerone phosphate <=> D-Glyceraldehyde 3-phosphate. D-Glyceraldehyde 3-phosphate <=> Glycerone phosphate (R01015, EC 5.3.1.1). Catalysed by triosephosphate isomerase (TIM): TPI1 (123033226).
6. D-Glyceraldehyde 3-phosphate <=> 3-Phospho-D-glyceroyl phosphate. D-Glyceraldehyde 3-phosphate + Orthophosphate + NAD+ <=> 3-Phospho-D-glyceroyl phosphate + NADH + H+ (R01061, EC 1.2.1.12). Catalysed by glyceraldehyde 3-phosphate dehydrogenase (phosphorylating): GAPDH (123033230); glyceraldehyde-3-phosphate dehydrogenase (phosphorylating), spermatogenic: GAPDHS (123019410).
7. 3-Phospho-D-glyceroyl phosphate <=> 3-Phospho-D-glycerate. ATP + 3-Phospho-D-glycerate <=> ADP + 3-Phospho-D-glyceroyl phosphate (R01512, EC 2.7.2.3). Catalysed by phosphoglycerate kinase: PGK1 (123027246).
8. 3-Phospho-D-glycerate <=> 2-Phospho-D-glycerate. 2-Phospho-D-glycerate <=> 3-Phospho-D-glycerate (R01518, EC 5.4.2.11). Catalysed by 2,3-bisphosphoglycerate-dependent phosphoglycerate mutase: PGAM1 (123026766), PGAM2 (123027123); bisphosphoglycerate/phosphoglycerate mutase: BPGM (123036382).
9. 2-Phospho-D-glycerate <=> Phosphoenolpyruvate. 2-Phospho-D-glycerate <=> Phosphoenolpyruvate + H2O (R00658, EC 4.2.1.11). Catalysed by enolase 1/2/3: ENO3 (123016692), ENO1 (123031011), ENO2 (123033238); enolase 4: ENO4 (123024131).
10. Phosphoenolpyruvate <=> Pyruvate. ATP + Pyruvate <=> ADP + Phosphoenolpyruvate (R00200, EC 2.7.1.40). Catalysed by pyruvate kinase: PKM (123027664); pyruvate kinase isozymes R/L: PKLR (123032632).

Reaction sequence 9:
1. Dolichyl phosphate D-mannose + [Protein]-L-serine <=> (Man)1 (Ser/Thr)1. Dolichyl phosphate D-mannose + [Protein]-L-serine <=> Dolichyl phosphate + G13027 (R07620, EC 2.4.1.109). Catalysed by dolichyl-phosphate-mannose-protein mannosyltransferase: POMT2 (123026630), POMT1 (123028268).
2. (Man)1 (Ser/Thr)1 <=> (GlcNAc)1 (Man)1 (Ser/Thr)1. UDP-N-acetyl-D-glucosamine + G13027 <=> UDP + G13087 (R11407, EC 2.4.1.312). Catalysed by protein O-mannose beta-1,4-N-acetylglucosaminyltransferase: POMGNT2 (123017684).
3. (GlcNAc)1 (Man)1 (Ser/Thr)1 <=> O-mannose core M3. G13087 + UDP-N-acetyl-D-galactosamine <=> O-mannose core M3 + UDP (R12292, EC 2.4.1.313). Catalysed by beta-1,3-N-acetylgalactosaminyltransferase 2: B3GALNT2 (123018214).
4. O-mannose core M3 <=> Phospho-core M3. O-mannose core M3 + ATP <=> Phospho-core M3 + ADP (R12293, EC 2.7.1.183). Catalysed by glycoprotein-mannosyl O6-kinase: POMK (123031849).
5. New starting compound: CTP + D-Ribitol 5-phosphate <=> CDP-ribitol. CTP + D-Ribitol 5-phosphate <=> Diphosphate + CDP-ribitol (R02921, EC 2.7.7.40). Catalysed by D-ribitol-5-phosphate cytidylyltransferase: CRPPA (123023175).
6. CDP-ribitol + Phospho-core M3 <=> (GalNAc)1 (GlcNAc)1 (Man)1 (Rib-ol)1 (P)2 (Ser/Thr)1. Phospho-core M3 + CDP-ribitol <=> G13093 + CMP (R12294, EC 2.7.8.-). Catalysed by fukutin: FKTN (123030236).
7. (GalNAc)1 (GlcNAc)1 (Man)1 (Rib-ol)1 (P)2 (Ser/Thr)1 <=> (GalNAc)1 (GlcNAc)1 (Man)1 (Rib-ol)2 (P)3 (Ser/Thr)1. G13093 + CDP-ribitol <=> G13094 + CMP (R12295, EC 2.7.8.-). Catalysed by fukutin-related protein: FKRP (123026190).
8. (GalNAc)1 (GlcNAc)1 (Man)1 (Rib-ol)2 (P)3 (Ser/Thr)1 <=> (GalNAc)1 (GlcNAc)1 (Man)1 (Rib-ol)2 (Xyl)1 (P)3 (Ser/Thr)1. UDP-D-xylose + G13094 <=> UDP + G13095 (R12244, EC 2.4.2.61). Catalysed by alpha-dystroglycan beta1,4-xylosyltransferase: RXYLT1 (123019915).
9. (GalNAc)1 (GlcNAc)1 (Man)1 (Rib-ol)2 (Xyl)1 (P)3 (Ser/Thr)1 <=> (GalNAc)1 (GlcA)1 (GlcNAc)1 (Man)1 (Rib-ol)2 (Xyl)1 (P)3 (Ser/Thr)1. G13095 + UDP-D-glucuronate <=> G13096 + UDP (R12296, EC 2.4.1.-). Catalysed by beta-1,4-glucuronyltransferase 1: B4GAT1 (123032462).
10. (GalNAc)1 (GlcA)1 (GlcNAc)1 (Man)1 (Rib-ol)2 (Xyl)1 (P)3 (Ser/Thr)1 <=> (GalNAc)1 (GlcA)1 (GlcNAc)1 (Man)1 (Rib-ol)2 (Xyl)2 (P)3 (Ser/Thr)1. G13096 + UDP-D-xylose <=> G13097 + UDP (R12297, EC 2.4.2.-). Catalysed by glycosyltransferase-like protein LARGE: LARGE2 (123026682), LARGE1 (123028907).
11. (GalNAc)1 (GlcA)1 (GlcNAc)1 (Man)1 (Rib-ol)2 (Xyl)2 (P)3 (Ser/Thr)1 <=> (GalNAc)1 (GlcA)2 (GlcNAc)1 (Man)1 (Rib-ol)2 (Xyl)2 (P)3 (Ser/Thr)1. G13097 + UDP-D-glucuronate <=> G13098 + UDP (R12298, EC 2.4.1.-). Catalysed by glycosyltransferase-like protein LARGE: LARGE2, LARGE1.

Reaction sequence 10 (genes listed for only part of it):
1. 5-Phospho-alpha-D-ribose 1-diphosphate + L-Glutamine <=> 5-Phosphoribosylamine. 5-Phosphoribosylamine + Diphosphate + L-Glutamate <=> L-Glutamine + 5-Phospho-alpha-D-ribose 1-diphosphate + H2O (R01072, EC 2.4.2.14). Catalysed by amidophosphoribosyltransferase: PPAT (123016988).
2. 5-Phosphoribosylamine <=> 5'-Phosphoribosylglycinamide. ATP + 5-Phosphoribosylamine + Glycine <=> ADP + Orthophosphate + 5'-Phosphoribosylglycinamide (R04144, EC 6.3.4.13). Catalysed by phosphoribosylamine--glycine ligase / phosphoribosylglycinamide formyltransferase / phosphoribosylformylglycinamidine cyclo-ligase: GART (123029412), 123029413.
3. 5'-Phosphoribosylglycinamide <=> 5'-Phosphoribosyl-N-formylglycinamide. 10-Formyltetrahydrofolate + 5'-Phosphoribosylglycinamide <=> Tetrahydrofolate + 5'-Phosphoribosyl-N-formylglycinamide (R04325, EC 2.1.2.2). Catalysed by phosphoribosylamine--glycine ligase / phosphoribosylglycinamide formyltransferase / phosphoribosylformylglycinamidine cyclo-ligase: GART, 123029413.
4. 5'-Phosphoribosyl-N-formylglycinamide <=> 2-(Formamido)-N1-(5'-phosphoribosyl)acetamidine. ATP + 5'-Phosphoribosyl-N-formylglycinamide + L-Glutamine + H2O <=> ADP + Orthophosphate + 2-(Formamido)-N1-(5'-phosphoribosyl)acetamidine + L-Glutamate (R04463, EC 6.3.5.3). Catalysed by phosphoribosylformylglycinamidine synthase: PFAS (123018937).
5. 2-(Formamido)-N1-(5'-phosphoribosyl)acetamidine <=> Aminoimidazole ribotide. ATP + 2-(Formamido)-N1-(5'-phosphoribosyl)acetamidine <=> ADP + Orthophosphate + Aminoimidazole ribotide (R04208, EC 6.3.3.1). Catalysed by phosphoribosylamine--glycine ligase / phosphoribosylglycinamide formyltransferase / phosphoribosylformylglycinamidine cyclo-ligase: GART, 123029413.
6. Aminoimidazole ribotide <=> 5-Carboxyamino-1-(5-phospho-D-ribosyl)imidazole. Reaction R07404. No gene is listed for this step.
7. 5-Carboxyamino-1-(5-phospho-D-ribosyl)imidazole <=> 1-(5-Phospho-D-ribosyl)-5-amino-4-imidazolecarboxylate. Reaction R07405. No gene is listed for this step.
* Alternative to steps 6-7: Aminoimidazole ribotide <=> 1-(5-Phospho-D-ribosyl)-5-amino-4-imidazolecarboxylate. 1-(5-Phospho-D-ribosyl)-5-amino-4-imidazolecarboxylate <=> Aminoimidazole ribotide + CO2 (R04209, EC 4.1.1.21). Catalysed by phosphoribosylaminoimidazole carboxylase / phosphoribosylaminoimidazole-succinocarboxamide synthase: PAICS (123016987).
8. 1-(5-Phospho-D-ribosyl)-5-amino-4-imidazolecarboxylate <=> 1-(5'-Phosphoribosyl)-5-amino-4-(N-succinocarboxamide)-imidazole. ATP + 1-(5-Phospho-D-ribosyl)-5-amino-4-imidazolecarboxylate + L-Aspartate <=> ADP + Orthophosphate + 1-(5'-Phosphoribosyl)-5-amino-4-(N-succinocarboxamide)-imidazole (R04591, EC 6.3.2.6). Catalysed by phosphoribosylaminoimidazole carboxylase / phosphoribosylaminoimidazole-succinocarboxamide synthase: PAICS.
9. 1-(5'-Phosphoribosyl)-5-amino-4-(N-succinocarboxamide)-imidazole <=> 1-(5'-Phosphoribosyl)-5-amino-4-imidazolecarboxamide. 1-(5'-Phosphoribosyl)-5-amino-4-(N-succinocarboxamide)-imidazole <=> Fumarate + 1-(5'-Phosphoribosyl)-5-amino-4-imidazolecarboxamide (R04559, EC 4.3.2.2). Catalysed by adenylosuccinate lyase: ADSL (123036290).
10. 1-(5'-Phosphoribosyl)-5-amino-4-imidazolecarboxamide <=> 1-(5'-Phosphoribosyl)-5-formamido-4-imidazolecarboxamide. 10-Formyltetrahydrofolate + 1-(5'-Phosphoribosyl)-5-amino-4-imidazolecarboxamide <=> Tetrahydrofolate + 1-(5'-Phosphoribosyl)-5-formamido-4-imidazolecarboxamide (R04560, EC 2.1.2.3). Catalysed by phosphoribosylaminoimidazolecarboxamide formyltransferase / IMP cyclohydrolase: ATIC (123024407).
11. 1-(5'-Phosphoribosyl)-5-formamido-4-imidazolecarboxamide <=> IMP. IMP + H2O <=> 1-(5'-Phosphoribosyl)-5-formamido-4-imidazolecarboxamide (R01127, EC 3.5.4.10). Catalysed by phosphoribosylaminoimidazolecarboxamide formyltransferase / IMP cyclohydrolase: ATIC.

Reaction sequence 11:
1. L-Lysine <=> N6-(L-1,3-Dicarboxypropyl)-L-lysine. N6-(L-1,3-Dicarboxypropyl)-L-lysine + NADP+ + H2O <=> L-Lysine + 2-Oxoglutarate + NADPH + H+ (R00716, EC 1.5.1.8). Catalysed by alpha-aminoadipic semialdehyde synthase: AASS (123019869).
2. N6-(L-1,3-Dicarboxypropyl)-L-lysine <=> L-2-Aminoadipate 6-semialdehyde. N6-(L-1,3-Dicarboxypropyl)-L-lysine + NAD+ + H2O <=> L-Glutamate + L-2-Aminoadipate 6-semialdehyde + NADH + H+ (R02313, EC 1.5.1.9). Catalysed by alpha-aminoadipic semialdehyde synthase: AASS.
3. L-2-Aminoadipate 6-semialdehyde <=> L-2-Aminoadipate. L-2-Aminoadipate 6-semialdehyde + NAD+ + H2O <=> L-2-Aminoadipate + NADH + H+ (R03102, EC 1.2.1.31). Catalysed by aldehyde dehydrogenase family 7 member A1: ALDH7A1 (123031275). Alternatively: L-2-Aminoadipate 6-semialdehyde + NADP+ + H2O <=> L-2-Aminoadipate + NADPH + H+ (R03103, EC 1.2.1.31). Catalysed by aldehyde dehydrogenase family 7 member A1: ALDH7A1.
4. L-2-Aminoadipate <=> 2-Oxoadipate. L-2-Aminoadipate + 2-Oxoglutarate <=> 2-Oxoadipate + L-Glutamate (R01939, EC 2.6.1.39). Catalysed by kynurenine/2-aminoadipate aminotransferase: 123023816, 123023817.
5. 2-Oxoadipate + Enzyme N6-(lipoyl)lysine => [Dihydrolipoyllysine-residue succinyltransferase] S-glutaryldihydrolipoyllysine. 2-Oxoadipate + Enzyme N6-(lipoyl)lysine <=> [Dihydrolipoyllysine-residue succinyltransferase] S-glutaryldihydrolipoyllysine + CO2 (R01940, EC 1.2.4.-). Catalysed by 2-oxoadipate dehydrogenase E1 component: DHTKD1 (123020101). Alternatively: 2-Oxoadipate + Thiamin diphosphate <=> 4-Carboxy-1-hydroxybutyryl-ThPP + CO2 (R13166, EC 1.2.4.-). Catalysed by 2-oxoadipate dehydrogenase E1 component: DHTKD1. Then: 4-Carboxy-1-hydroxybutyryl-ThPP + Enzyme N6-(lipoyl)lysine <=> [Dihydrolipoyllysine-residue succinyltransferase] S-glutaryldihydrolipoyllysine + Thiamin diphosphate (R13167, EC 1.2.4.-). Catalysed by 2-oxoadipate dehydrogenase E1 component: DHTKD1.
6. [Dihydrolipoyllysine-residue succinyltransferase] S-glutaryldihydrolipoyllysine => Glutaryl-CoA. Glutaryl-CoA + Enzyme N6-(dihydrolipoyl)lysine <=> CoA + [Dihydrolipoyllysine-residue succinyltransferase] S-glutaryldihydrolipoyllysine (R02571, EC 2.3.1.61). Catalysed by 2-oxoglutarate dehydrogenase E2 component (dihydrolipoamide succinyltransferase): DLST.
* Alternative to steps 5-6: 2-Oxoadipate <=> Glutaryl-CoA. 2-Oxoadipate + CoA + NAD+ <=> Glutaryl-CoA + CO2 + NADH + H+ (R01933, EC 1.2.1.-). Catalysed by dihydrolipoyl dehydrogenase: DLD; 2-oxoglutarate dehydrogenase E2 component (dihydrolipoamide succinyltransferase): DLST; 2-oxoadipate dehydrogenase E1 component: DHTKD1.
7. New starting compound: Enzyme N6-(dihydrolipoyl)lysine <=> Enzyme N6-(lipoyl)lysine. Reaction R07618 (DLD), as in step 6 of reaction sequence 6.
8. From the product of step 6: Glutaryl-CoA <=> Crotonoyl-CoA. Glutaryl-CoA + Electron-transferring flavoprotein <=> Crotonoyl-CoA + Reduced electron-transferring flavoprotein + CO2 (R02488, EC 1.3.8.6). Catalysed by glutaryl-CoA dehydrogenase: GCDH (123030034).
9. Crotonoyl-CoA <=> (S)-3-Hydroxybutanoyl-CoA. Reaction R03026 (ECHS1, EHHADH, HADHA), as in step 26 of reaction sequence 2.
10. (S)-3-Hydroxybutanoyl-CoA <=> Acetoacetyl-CoA. Reaction R01975 (HADH, EHHADH), as in step 27 of reaction sequence 2.

Reaction sequence 12 (genes listed for only part of it):
1. L-Methionine <=> S-Adenosyl-L-methionine. Orthophosphate + Diphosphate + S-Adenosyl-L-methionine <=> ATP + L-Methionine + H2O (R00177, EC 2.5.1.6). Catalysed by S-adenosylmethionine synthetase: MAT1A (123018344), MAT2A (123027150), MAT2B (123035574).
2. S-Adenosyl-L-methionine <=> S-Adenosylmethioninamine. S-Adenosyl-L-methionine + H+ <=> S-Adenosylmethioninamine + CO2 (R00178, EC 4.1.1.50). Catalysed by S-adenosylmethionine decarboxylase: AMD1 (123021618).
3. S-Adenosylmethioninamine <=> 5'-Methylthioadenosine. S-Adenosylmethioninamine + Putrescine <=> 5'-Methylthioadenosine + Spermidine (R01920, EC 2.5.1.16). Catalysed by spermidine synthase: SRM (123031089).
4. 5'-Methylthioadenosine <=> 5-Methylthio-D-ribose. Reaction R01401. No gene is listed for this step.
5. 5-Methylthio-D-ribose <=> S-Methyl-5-thio-D-ribose 1-phosphate. Reaction R04143. No gene is listed for this step.
* Alternative to steps 4-5: 5'-Methylthioadenosine <=> S-Methyl-5-thio-D-ribose 1-phosphate. 5'-Methylthioadenosine + Orthophosphate <=> Adenine + S-Methyl-5-thio-D-ribose 1-phosphate (R01402, EC 2.4.2.28). Catalysed by 5'-methylthioadenosine phosphorylase: MTAP (123022294); purine-nucleoside/S-methyl-5'-thioadenosine phosphorylase / adenosine deaminase: LACC1 (123032423).
6. S-Methyl-5-thio-D-ribose 1-phosphate <=> S-Methyl-5-thio-D-ribulose 1-phosphate (R04420, EC 5.3.1.23). Catalysed by methylthioribose-1-phosphate isomerase: MRI1 (123024822).
7. S-Methyl-5-thio-D-ribulose 1-phosphate <=> 2,3-Diketo-5-methylthiopentyl-1-phosphate. S-Methyl-5-thio-D-ribulose 1-phosphate <=> 2,3-Diketo-5-methylthiopentyl-1-phosphate + H2O (R07392, EC 4.2.1.109). Catalysed by methylthioribulose-1-phosphate dehydratase: APIP (123026742).
8. 2,3-Diketo-5-methylthiopentyl-1-phosphate <=> 2-Hydroxy-3-keto-5-methylthiopentenyl-1-phosphate. Reaction R07393. No gene is listed for this step.
9. 2-Hydroxy-3-keto-5-methylthiopentenyl-1-phosphate <=> 1,2-Dihydroxy-5-(methylthio)pent-1-en-3-one. Reaction R07394. No gene is listed for this step.
* Alternative to steps 8-9: 2,3-Diketo-5-methylthiopentyl-1-phosphate <=> 1,2-Dihydroxy-5-(methylthio)pent-1-en-3-one. 2,3-Diketo-5-methylthiopentyl-1-phosphate + H2O <=> 1,2-Dihydroxy-5-(methylthio)pent-1-en-3-one + Orthophosphate (R07395, EC 3.1.3.77). Catalysed by enolase-phosphatase E1: ENOPH1 (123022768).
10. 1,2-Dihydroxy-5-(methylthio)pent-1-en-3-one <=> 4-Methylthio-2-oxobutanoic acid. 1,2-Dihydroxy-5-(methylthio)pent-1-en-3-one + Oxygen <=> 4-Methylthio-2-oxobutanoic acid + Formate (R07364, EC 1.13.11.54). Catalysed by 1,2-dihydroxy-3-keto-5-methylthiopentene dioxygenase: ADI1 (123017407).
11. 4-Methylthio-2-oxobutanoic acid <=> L-Methionine. 4-Methylthio-2-oxobutanoic acid + L-Glutamate <=> L-Methionine + 2-Oxoglutarate (R07396, EC 2.6.1.5). Catalysed by tyrosine aminotransferase: TAT (123022360).

Reaction sequence 13:
1. L-Leucine <=> 4-Methyl-2-oxopentanoate. L-Leucine + 2-Oxoglutarate <=> 4-Methyl-2-oxopentanoate + L-Glutamate (R01090, EC 2.6.1.42). Catalysed by branched-chain amino acid aminotransferase: BCAT2 (123032193), BCAT1 (123034668).
2. 4-Methyl-2-oxopentanoate + Enzyme N6-(lipoyl)lysine => [Dihydrolipoyllysine-residue (2-methylpropanoyl)transferase] S-(3-methylbutanoyl)dihydrolipoyllysine. 4-Methyl-2-oxopentanoate + Thiamin diphosphate <=> 3-Methyl-1-hydroxybutyl-ThPP + CO2 (R07601, EC 1.2.4.4). Catalysed by 2-oxoisovalerate dehydrogenase E1 component subunit alpha: BCKDHA (123025767); 2-oxoisovalerate dehydrogenase E1 component subunit beta: BCKDHB (123019105). Then: 3-Methyl-1-hydroxybutyl-ThPP + Enzyme N6-(lipoyl)lysine <=> [Dihydrolipoyllysine-residue (2-methylpropanoyl)transferase] S-(3-methylbutanoyl)dihydrolipoyllysine + Thiamin diphosphate (R07602, EC 1.2.4.4). Catalysed by 2-oxoisovalerate dehydrogenase E1 component subunit alpha: BCKDHA; 2-oxoisovalerate dehydrogenase E1 component subunit beta: BCKDHB.
3. [Dihydrolipoyllysine-residue (2-methylpropanoyl)transferase] S-(3-methylbutanoyl)dihydrolipoyllysine <=> 3-Methylbutanoyl-CoA + Enzyme N6-(dihydrolipoyl)lysine. 3-Methylbutanoyl-CoA + Enzyme N6-(dihydrolipoyl)lysine <=> CoA + [Dihydrolipoyllysine-residue (2-methylpropanoyl)transferase] S-(3-methylbutanoyl)dihydrolipoyllysine (R04097, EC 2.3.1.168). Catalysed by 2-oxoisovalerate dehydrogenase E2 component (dihydrolipoyl transacylase): DBT (123024596).
4. Enzyme N6-(dihydrolipoyl)lysine <=> Enzyme N6-(lipoyl)lysine. Reaction R07618 (DLD), as in step 6 of reaction sequence 6.
5. From the product of step 3: 3-Methylbutanoyl-CoA <=> 3-Methylcrotonyl-CoA. 3-Methylbutanoyl-CoA + FAD <=> 3-Methylcrotonyl-CoA + FADH2 (R04095, EC 1.3.8.4, 1.3.8.7). Catalysed by acyl-CoA dehydrogenase: ACADM; isovaleryl-CoA dehydrogenase: IVD (123026673).
6. 3-Methylcrotonyl-CoA <=> 3-Methylglutaconyl-CoA. ATP + 3-Methylcrotonyl-CoA + HCO3- <=> ADP + Orthophosphate + 3-Methylglutaconyl-CoA (R04138, EC 6.4.1.4). Catalysed by 3-methylcrotonyl-CoA carboxylase alpha subunit: MCCC1 (123025592); 3-methylcrotonyl-CoA carboxylase beta subunit: 123028578, MCCC2 (123031523).
7. 3-Methylglutaconyl-CoA <=> (S)-3-Hydroxy-3-methylglutaryl-CoA. (S)-3-Hydroxy-3-methylglutaryl-CoA <=> 3-Methylglutaconyl-CoA + H2O (R02085, EC 4.2.1.18). Catalysed by methylglutaconyl-CoA hydratase: AUH (123031633).
8. (S)-3-Hydroxy-3-methylglutaryl-CoA <=> Acetoacetate. (S)-3-Hydroxy-3-methylglutaryl-CoA <=> Acetyl-CoA + Acetoacetate (R01360, EC 4.1.3.4). Catalysed by hydroxymethylglutaryl-CoA lyase: HMGCLL1 (123019334), HMGCL (123020887).

Reaction sequence 14:
1. Oxaloacetate <=> Phosphoenolpyruvate. GTP + Oxaloacetate <=> GDP + Phosphoenolpyruvate + CO2 (R00431, EC 4.1.1.32). Catalysed by phosphoenolpyruvate carboxykinase (GTP): PCK2 (123018653), PCK1 (123036242). Alternatively: ITP + Oxaloacetate <=> IDP + Phosphoenolpyruvate + CO2 (R00726, EC 4.1.1.32). Catalysed by phosphoenolpyruvate carboxykinase (GTP): PCK2, PCK1.
2. Phosphoenolpyruvate <=> 2-Phospho-D-glycerate. Reaction R00658 (ENO3, ENO1, ENO2, ENO4), as in step 9 of reaction sequence 8.
3. 2-Phospho-D-glycerate <=> 3-Phospho-D-glycerate. Reaction R01518 (PGAM1, PGAM2, BPGM), as in step 8 of reaction sequence 8.
4. 3-Phospho-D-glycerate <=> 3-Phospho-D-glyceroyl phosphate. Reaction R01512 (PGK1), as in step 7 of reaction sequence 8.
5. 3-Phospho-D-glyceroyl phosphate <=> D-Glyceraldehyde 3-phosphate. Reaction R01061 (GAPDH, GAPDHS), as in step 6 of reaction sequence 8.
6. D-Glyceraldehyde 3-phosphate <=> Glycerone phosphate. Reaction R01015 (TPI1), as in step 5 of reaction sequence 8.
7. Glycerone phosphate + D-Glyceraldehyde 3-phosphate <=> D-Fructose 1,6-bisphosphate. Reaction R01068 (ALDOC, ALDOA, ALDOB), as in step 4 of reaction sequence 8.
8. D-Fructose 1,6-bisphosphate <=> D-Fructose 6-phosphate. D-Fructose 1,6-bisphosphate + H2O <=> D-Fructose 6-phosphate + Orthophosphate (R00762, EC 3.1.3.11). Catalysed by fructose-1,6-bisphosphatase I: FBP2 (123031428), FBP1 (123031430).

This pathway is Metabolic pathways - Varanus komodoensis (Komodo dragon).
KEGG pathway vko01100
